AGORA2 Klebsiella pneumoniae subsp pneumoniae KPNIH10: Transport, periplasmatic (part 1 of 3)
Organism: Klebsiella pneumoniae subsp pneumoniae KPNIH10
492 reactions.
Reactions are grouped by the subsystem they have in other AGORA2 strains.

1. (S)-propane-1,2-diol diffusion extracellular to periplasm (12PPD_Stex)
   (S)-propane-1,2-diol [extracellular] <=> (S)-propane-1,2-diol [periplasm]

2. S-Propane-1,2-diol facilitated transport, periplasmatic (12PPDtpp)
   (S)-propane-1,2-diol [periplasm] <=> (S)-propane-1,2-diol [cytoplasm]

3. Propane-1,3-diol diffusion extracellular to periplasm (13PPDtex)
   Propane-1,3-diol [extracellular] <=> Propane-1,3-diol [periplasm]

4. 1,3-propanediol transporter via diffusion, periplasmatic (13PPDtpp)
   Propane-1,3-diol [periplasm] <=> Propane-1,3-diol [cytoplasm]

5. 1,5-Diaminopentane diffusion extracellular to periplasm (15DAPtex)
   1,5-Diaminopentane [extracellular] <=> 1,5-Diaminopentane [periplasm]

6. Lysine/Cadaverine antiporter, periplasmatic (CADVtpp)
   1,5-Diaminopentane [cytoplasm] + proton [periplasm] + L-lysine [periplasm] <=> 1,5-Diaminopentane [periplasm] + proton [cytoplasm] + L-lysine [cytoplasm]

7. L-lysine reversible transport via proton symport, periplasmatic (LYSt2rpp)
   proton [periplasm] + L-lysine [periplasm] <=> proton [cytoplasm] + L-lysine [cytoplasm]

8. L-lysine transport out via proton antiport (cytoplasm to extracellular), periplasmatic (LYSt3pp)
   proton [periplasm] + L-lysine [cytoplasm] => proton [cytoplasm] + L-lysine [periplasm]

9. L-lysine diffusion extracellular to periplasm (LYS_Ltex)
   L-lysine [extracellular] <=> L-lysine [periplasm]

10. 1,5-Diaminopentane (cadaverine) export, periplasmatic (15DAPtpp)
   1,5-Diaminopentane [cytoplasm] => 1,5-Diaminopentane [periplasm]

11. 2-Demethylmenaquinone 8 diffusion extracellular to periplasm (2DMMQ8tex)
   2-Demethylmenaquinone 8 [extracellular] <=> 2-Demethylmenaquinone 8 [periplasm]

12. 2-Demethylmenaquinone 8 uptake via ABC transporter, periplasmatic (2DMMQ8abcpp)
   2-Demethylmenaquinone 8 [periplasm] + ATP [cytoplasm] + Water [cytoplasm] => 2-Demethylmenaquinone 8 [cytoplasm] + ADP [cytoplasm] + proton [cytoplasm] + hydrogenphosphate [cytoplasm]

13. 2-Hydroxyphenylacetate diffusion extracellular to periplasm (2HYOXPLACtex)
   2-Hydroxyphenylacetate [extracellular] <=> 2-Hydroxyphenylacetate [periplasm]

14. 2-Hydroxyphenylacetate transport in via proton symport reversible, periplasmatic (2HYOXPLACt2rpp)
   2-Hydroxyphenylacetate [periplasm] + proton [periplasm] <=> 2-Hydroxyphenylacetate [cytoplasm] + proton [cytoplasm]

15. (3,4-dihydroxyphenyl)acetate diffusion extracellular to periplasm (34DHPHAtex)
   (3,4-dihydroxyphenyl)acetate [extracellular] <=> (3,4-dihydroxyphenyl)acetate [periplasm]

16. (3,4-dihydroxyphenyl)acetate transport in via proton symport reversible, periplasmatic (34DHPHAt2rpp)
   (3,4-dihydroxyphenyl)acetate [periplasm] + proton [periplasm] <=> (3,4-dihydroxyphenyl)acetate [cytoplasm] + proton [cytoplasm]

17. L-dopa diffusion extracellular to periplasm (34DHPHEtex)
   L-dopa [extracellular] <=> L-dopa [periplasm]

18. L-Dopa/Dopamine antiport, periplasmatic (DOPA34DHPHEtpp)
   L-dopa [periplasm] + Dopamine [cytoplasm] <=> L-dopa [cytoplasm] + Dopamine [periplasm]

19. Dopamine diffusion extracellular to periplasm (DOPAtex)
   Dopamine [extracellular] <=> Dopamine [periplasm]

20. 3-Hydroxyphenylacetate diffusion extracellular to periplasm (3HPHACtex)
   3-Hydroxyphenylacetate [extracellular] <=> 3-Hydroxyphenylacetate [periplasm]

21. 3-Hydroxyphenylacetate transport in via proton symport reversible, periplasmatic (33HPHACt2rpp)
   3-Hydroxyphenylacetate [periplasm] + proton [periplasm] <=> 3-Hydroxyphenylacetate [cytoplasm] + proton [cytoplasm]

22. 4-Aminobutanoate diffusion extracellular to periplasm (4ABUTtex)
   4-Aminobutanoate [extracellular] <=> 4-Aminobutanoate [periplasm]

23. Transport of 4-Aminobutyrate  via Proton Symport, Reversible, periplasmatic (ABUTt2rpp)
   4-Aminobutanoate [periplasm] + proton [periplasm] <=> 4-Aminobutanoate [cytoplasm] + proton [cytoplasm]

24. (4-hydroxyphenyl)acetaldehyde diffusion extracellular to periplasm (4HOXPACDtex)
   (4-hydroxyphenyl)acetaldehyde [extracellular] <=> (4-hydroxyphenyl)acetaldehyde [periplasm]

25. (4-hydroxyphenyl)acetaldehyde transport in via proton symport reversible, periplasmatic (4HOXPACDt2rpp)
   (4-hydroxyphenyl)acetaldehyde [periplasm] + proton [periplasm] <=> (4-hydroxyphenyl)acetaldehyde [cytoplasm] + proton [cytoplasm]

26. 5-aminosalicylic acid (Mesalamine) diffusion extracellular to periplasm (5ASAtex)
   5-Aminosalicylic Acid (Mesalamine) [extracellular] <=> 5-Aminosalicylic Acid (Mesalamine) [periplasm]

27. 5-aminosalicylic acid permease, periplasmatic (5ASAppp)
   5-Aminosalicylic Acid (Mesalamine) [periplasm] <=> 5-Aminosalicylic Acid (Mesalamine) [cytoplasm]

28. 5-Fluorouracil diffusion extracellular to periplasm (5FURAtex)
   5-Fluorouracil [extracellular] <=> 5-Fluorouracil [periplasm]

29. 5-Fluorouracil transport via Faciliated Diffusion, periplasmatic (5FURAtpp)
   5-Fluorouracil [periplasm] <=> 5-Fluorouracil [cytoplasm]

30. 7-Aminoclonazepam diffusion extracellular to periplasm (7A_CZPtex)
   7-Aminoclonazepam [extracellular] <=> 7-Aminoclonazepam [periplasm]

31. L-arabinitol diffusion extracellular to periplasm (ABTtex)
   L-arabinitol [extracellular] <=> L-arabinitol [periplasm]

32. L-Arabitol Transport in via Proton Symporter, periplasmatic (ABT_Lt2pp)
   L-arabinitol [periplasm] + proton [periplasm] <=> L-arabinitol [cytoplasm] + proton [cytoplasm]

33. N-Acetyl-5-Aminosalicylic Acid permease, periplasmatic (AC5ASAppp)
   N-Acetyl-5-Aminosalicylic Acid [cytoplasm] <=> N-Acetyl-5-Aminosalicylic Acid [periplasm]

34. N-Acetyl-5-Aminosalicylic Acid diffusion extracellular to periplasm (AC5ASAtex)
   N-Acetyl-5-Aminosalicylic Acid [extracellular] <=> N-Acetyl-5-Aminosalicylic Acid [periplasm]

35. acetaldehyde diffusion extracellular to periplasm (ACALDtex)
   Acetaldehyde [extracellular] <=> Acetaldehyde [periplasm]

36. Acetaldehyde Reversible Transport, periplasmatic (ACALDtpp)
   Acetaldehyde [periplasm] <=> Acetaldehyde [cytoplasm]

37. N-acetyl-D-glucosamine diffusion extracellular to periplasm (ACGAMtex)
   N-acetyl-D-glucosamine [extracellular] <=> N-acetyl-D-glucosamine [periplasm]

38. N-Acetyl-D-glucosamine transport via PEP:Pyr PTS, periplasmatic (ACGAptspp)
   N-acetyl-D-glucosamine [periplasm] + Phosphoenolpyruvate [cytoplasm] => N-acetyl-D-glucosamine 6-phosphate(2-) [cytoplasm] + Pyruvate [cytoplasm]

39. N-Acetylisoniazid permease, periplasmatic (ACISNZDppp)
   N-Acetylisoniazid [cytoplasm] <=> N-Acetylisoniazid [periplasm]

40. N-Acetylisoniazid diffusion extracellular to periplasm (ACISNZDtex)
   N-Acetylisoniazid [extracellular] <=> N-Acetylisoniazid [periplasm]

41. (R)-Acetoin diffusion extracellular to periplasm (ACTN_Rtex)
   (R)-Acetoin [extracellular] <=> (R)-Acetoin [periplasm]

42. R acetoin diffusion, periplasmatic (ACTNdiffpp)
   (R)-Acetoin [periplasm] <=> (R)-Acetoin [cytoplasm]

43. acetate diffusion extracellular to periplasm (ACtex)
   Acetate [extracellular] <=> Acetate [periplasm]

44. acetate transporter, periplasmatic (ACtrpp)
   Acetate [periplasm] <=> Acetate [cytoplasm]

45. Adenosine diffusion extracellular to periplasm (ADNtex)
   Adenosine [extracellular] <=> Adenosine [periplasm]

46. Adenosine Transport Cnt3, periplasmatic (ADNCNT3tcpp)
   Adenosine [periplasm] + proton [periplasm] <=> Adenosine [cytoplasm] + proton [cytoplasm]

47. Adenosylcobalamin diffusion extracellular to periplasm (ADOCBLtex)
   Adenosylcobalamin [extracellular] <=> Adenosylcobalamin [periplasm]

48. Adenosylcobalamin transport via ABC system, periplasmatic (ADOCBLabcpp)
   Adenosylcobalamin [periplasm] + ATP [cytoplasm] + Water [cytoplasm] => Adenosylcobalamin [cytoplasm] + ADP [cytoplasm] + proton [cytoplasm] + hydrogenphosphate [cytoplasm]

49. Release of B12 by SIMPle Diffusion, periplasmatic (CBLTDepp)
   Adenosylcobalamin [cytoplasm] => Adenosylcobalamin [periplasm]

50. 2-Oxoglutarate diffusion extracellular to periplasm (AKGtex)
   2-Oxoglutarate [extracellular] <=> 2-Oxoglutarate [periplasm]

51. 2-oxoglutarate reversible transport via symport, periplasmatic (AKGt2rpp)
   2-Oxoglutarate [periplasm] + proton [periplasm] <=> 2-Oxoglutarate [cytoplasm] + proton [cytoplasm]

52. L-alanyl-L-aspartate diffusion extracellular to periplasm (ALAASPtex)
   L-alanyl-L-aspartate [extracellular] <=> L-alanyl-L-aspartate [periplasm]

53. L-alanyl-L-aspartate transport via ABC system, periplasmatic (ALAASPabcpp)
   L-alanyl-L-aspartate [periplasm] + ATP [cytoplasm] + Water [cytoplasm] => ADP [cytoplasm] + L-alanyl-L-aspartate [cytoplasm] + proton [cytoplasm] + hydrogenphosphate [cytoplasm]

54. L-alanyl-L-glutamine diffusion extracellular to periplasm (ALAGLNtex)
   L-alanyl-L-glutamine [extracellular] <=> L-alanyl-L-glutamine [periplasm]

55. L-alanyl-L-glutamine transport via ABC system, periplasmatic (ALAGLNabcpp)
   L-alanyl-L-glutamine [periplasm] + ATP [cytoplasm] + Water [cytoplasm] => ADP [cytoplasm] + L-alanyl-L-glutamine [cytoplasm] + proton [cytoplasm] + hydrogenphosphate [cytoplasm]

56. L-alanyl-L-glutamate diffusion extracellular to periplasm (ALAGLUtex)
   L-alanyl-L-glutamate [extracellular] <=> L-alanyl-L-glutamate [periplasm]

57. L-alanyl-L-glutamate transport via ABC system, periplasmatic (ALAGLUabcpp)
   L-alanyl-L-glutamate [periplasm] + ATP [cytoplasm] + Water [cytoplasm] => ADP [cytoplasm] + L-alanyl-L-glutamate [cytoplasm] + proton [cytoplasm] + hydrogenphosphate [cytoplasm]

58. L-alanylglycine diffusion extracellular to periplasm (ALAGLYtex)
   L-alanylglycine [extracellular] <=> L-alanylglycine [periplasm]

59. L-alanylglycine transport via ABC system, periplasmatic (ALAGLYabcpp)
   L-alanylglycine [periplasm] + ATP [cytoplasm] + Water [cytoplasm] => ADP [cytoplasm] + L-alanylglycine [cytoplasm] + proton [cytoplasm] + hydrogenphosphate [cytoplasm]

60. L-alanyl-L-histidine diffusion extracellular to periplasm (ALAHIStex)
   L-alanyl-L-histidine [extracellular] <=> L-alanyl-L-histidine [periplasm]

61. L-alanyl-L-histidine transport via ABC system, periplasmatic (ALAHISabcpp)
   L-alanyl-L-histidine [periplasm] + ATP [cytoplasm] + Water [cytoplasm] => ADP [cytoplasm] + L-alanyl-L-histidine [cytoplasm] + proton [cytoplasm] + hydrogenphosphate [cytoplasm]

62. L-alanyl-L-leucine diffusion extracellular to periplasm (ALALEUtex)
   L-alanyl-L-leucine [extracellular] <=> L-alanyl-L-leucine [periplasm]

63. L-alanyl-L-leucine transport via ABC system, periplasmatic (ALALEUabcpp)
   L-alanyl-L-leucine [periplasm] + ATP [cytoplasm] + Water [cytoplasm] => ADP [cytoplasm] + L-alanyl-L-leucine [cytoplasm] + proton [cytoplasm] + hydrogenphosphate [cytoplasm]

64. L-alanyl-L-threonine diffusion extracellular to periplasm (ALATHRtex)
   L-alanyl-L-threonine [extracellular] <=> L-alanyl-L-threonine [periplasm]

65. L-alanyl-L-threonine transport via ABC system, periplasmatic (ALATHRabcpp)
   L-alanyl-L-threonine [periplasm] + ATP [cytoplasm] + Water [cytoplasm] => ADP [cytoplasm] + L-alanyl-L-threonine [cytoplasm] + proton [cytoplasm] + hydrogenphosphate [cytoplasm]

66. D-alanine diffusion extracellular to periplasm (ALA_Dtex)
   D-alanine [extracellular] <=> D-alanine [periplasm]

67. D-Alanine Transport via Proton Symport, periplasmatic (DALAt2rpp)
   D-alanine [periplasm] + proton [periplasm] <=> D-alanine [cytoplasm] + proton [cytoplasm]

68. L-alanine diffusion extracellular to periplasm (ALA_Ltex)
   L-alanine [extracellular] <=> L-alanine [periplasm]

69. Transport of Alanine via Pat4, periplasmatic (ALAPAT4tepp)
   L-alanine [periplasm] <=> L-alanine [cytoplasm]

70. L-alanine transport in via proton symport, periplasmatic (ALAt2pp)
   L-alanine [periplasm] + proton [periplasm] => L-alanine [cytoplasm] + proton [cytoplasm]

71. Allantoin diffusion extracellular to periplasm (ALLTNtex)
   Allantoin [extracellular] <=> Allantoin [periplasm]

72. Allatoin transport in via proton symport, periplasmatic (ALLTNt2rpp)
   Allantoin [periplasm] + proton [periplasm] <=> Allantoin [cytoplasm] + proton [cytoplasm]

73. 7-Amino Nitrozepam diffusion extracellular to periplasm (ANZPtex)
   7-Amino Nitrozepam [extracellular] <=> 7-Amino Nitrozepam [periplasm]

74. Arabinotriose diffusion extracellular to periplasm (ARABTTRtex)
   Arabinotriose [extracellular] <=> Arabinotriose [periplasm]

75. L-arabinose diffusion extracellular to periplasm (ARAB_Ltex)
   L-arabinose [extracellular] <=> L-arabinose [periplasm]

76. L-arabinose transport via ABC system, periplasmatic (ARBabcpp), EC 3.6.3.17
   L-arabinose [periplasm] + ATP [cytoplasm] + Water [cytoplasm] => ADP [cytoplasm] + L-arabinose [cytoplasm] + proton [cytoplasm] + hydrogenphosphate [cytoplasm]

77. Arbutin diffusion extracellular to periplasm (ARBTtex)
   Arbutin [extracellular] <=> Arbutin [periplasm]

78. arbutin transport via PEP:Pyr PTS, periplasmatic (ARBTptspp)
   Arbutin [periplasm] + Phosphoenolpyruvate [cytoplasm] => Arbutin 6-phosphate [cytoplasm] + Pyruvate [cytoplasm]

79. L-arginine diffusion extracellular to periplasm (ARG_Ltex)
   L-arginine [extracellular] <=> L-arginine [periplasm]

80. Y+Lat2 Utilized Transport, periplasmatic (r1667pp)
   L-arginine [periplasm] + Ornithine [cytoplasm] <=> L-arginine [cytoplasm] + Ornithine [periplasm]

81. ornithine transport via ABC system, periplasmatic (ORNabcpp), EC 3.6.3.21
   ATP [cytoplasm] + Water [cytoplasm] + Ornithine [periplasm] => ADP [cytoplasm] + proton [cytoplasm] + Ornithine [cytoplasm] + hydrogenphosphate [cytoplasm]

82. Ornithine diffusion extracellular to periplasm (ORNtex)
   Ornithine [extracellular] <=> Ornithine [periplasm]

83. arsenite diffusion extracellular to periplasm (ASO3tex)
   arsenite [extracellular] <=> arsenite [periplasm]

84. arsenite transport via diffusion, periplasmatic (ASO3tpp)
   arsenite [periplasm] <=> arsenite [cytoplasm]

85. arsenate diffusion extracellular to periplasm (ASO4tex)
   arsenate [extracellular] <=> arsenate [periplasm]

86. Arsenate transport via permease, periplasmatic (ASO4tpp)
   arsenate [periplasm] <=> arsenate [cytoplasm]

87. L-aspartate diffusion extracellular to periplasm (ASP_Ltex)
   L-aspartate [extracellular] <=> L-aspartate [periplasm]

88. L-aspartate transport via ABC system, periplasmatic (ASPabcpp), EC 3.6.3.21
   L-aspartate [periplasm] + ATP [cytoplasm] + Water [cytoplasm] => ADP [cytoplasm] + L-aspartate [cytoplasm] + proton [cytoplasm] + hydrogenphosphate [cytoplasm]

89. Aspartate transport via proton symport (2 H) irreversible, periplasmatic (ASPt2_2ipp)
   L-aspartate [periplasm] + 2 proton [periplasm] => L-aspartate [cytoplasm] + 2 proton [cytoplasm]

90. L-asparate transport via proton symport (3 H), periplasmatic (ASPt2_3pp)
   L-aspartate [periplasm] + 3 proton [periplasm] => L-aspartate [cytoplasm] + 3 proton [cytoplasm]

91. (R)-3-hydroxybutyrate diffusion extracellular to periplasm (BHBtex)
   (R)-3-hydroxybutyrate [extracellular] <=> (R)-3-hydroxybutyrate [periplasm]

92. Transport of (R)-3-hydroxybutanoate [extraorganism-cytosol](passive), periplasmatic (BHBtppp)
   (R)-3-hydroxybutyrate [periplasm] <=> (R)-3-hydroxybutyrate [cytoplasm]

93. R 2 3 Butanediol diffusion extracellular to periplasm (BTD_RRtex)
   R R 2 3 Butanediol [extracellular] <=> R R 2 3 Butanediol [periplasm]

94. R R butanediol transport inout via diffusion reversible, periplasmatic (BTDt1_RRpp)
   R R 2 3 Butanediol [cytoplasm] <=> R R 2 3 Butanediol [periplasm]

95. butanesulfonate diffusion extracellular to periplasm (BUTSO3tex)
   butanesulfonate [extracellular] <=> butanesulfonate [periplasm]

96. butanesulfonate transport via ABC system, periplasmatic (BUTSO3abcpp)
   ATP [cytoplasm] + butanesulfonate [periplasm] + Water [cytoplasm] => ADP [cytoplasm] + butanesulfonate [cytoplasm] + proton [cytoplasm] + hydrogenphosphate [cytoplasm]

97. Benzamide transport via proton symport, periplasm (BZAMt2rpp)
   Benzamide [periplasm] + proton [periplasm] <=> Benzamide [cytoplasm] + proton [cytoplasm]

98. beta-glucuronidase reaction product export Benzoate, periplasmatic (BZtepp)
   benzoate [cytoplasm] => benzoate [periplasm]

99. benzoate diffusion extracellular to periplasm (BZtex)
   benzoate [extracellular] <=> benzoate [periplasm]

100. chenodeoxycholate diffusion extracellular to periplasm (C02528tex)
   chenodeoxycholate [extracellular] <=> chenodeoxycholate [periplasm]

101. calcium(2+) diffusion extracellular to periplasm (CA2tex), EC 3.6.3.8
   calcium(2+) [extracellular] <=> calcium(2+) [periplasm]

102. Calcium transport via proton antiport, irreversible, periplasmatic (CAt4ipp)
   calcium(2+) [periplasm] + proton [cytoplasm] => calcium(2+) [cytoplasm] + proton [periplasm]

103. Cob(I)alamin diffusion extracellular to periplasm (CBL1tex)
   Cob(I)alamin [extracellular] <=> Cob(I)alamin [periplasm]

104. Cob(1)alamin transport via ABC system, periplasmatic (CBL1abcpp), EC 3.6.3.33
   ATP [cytoplasm] + Cob(I)alamin [periplasm] + Water [cytoplasm] => ADP [cytoplasm] + Cob(I)alamin [cytoplasm] + proton [cytoplasm] + hydrogenphosphate [cytoplasm]

105. Cobalamin secretion, periplasmatic (CBl1tepp)
   Cob(I)alamin [cytoplasm] => Cob(I)alamin [periplasm]

106. Cob(II)alamin diffusion extracellular to periplasm (CBL2tex)
   Cob(II)alamin [extracellular] <=> Cob(II)alamin [periplasm]

107. Cob(II)alamin transport via ABC system, periplasmatic (CBL2abcpp)
   ATP [cytoplasm] + Cob(II)alamin [periplasm] + Water [cytoplasm] => ADP [cytoplasm] + Cob(II)alamin [cytoplasm] + proton [cytoplasm] + hydrogenphosphate [cytoplasm]

108. cadmium transport out via ABC system, periplasmatic (CD2abc1pp)
   ATP [cytoplasm] + Cadmium [cytoplasm] + Water [cytoplasm] => ADP [cytoplasm] + Cadmium [periplasm] + proton [cytoplasm] + hydrogenphosphate [cytoplasm]

109. Cadmium diffusion extracellular to periplasm (CD2tex)
   Cadmium [extracellular] <=> Cadmium [periplasm]

110. cellobiose diffusion extracellular to periplasm (CELLBtex)
   cellobiose [extracellular] <=> cellobiose [periplasm]

111. cellobiose transport via PEPPyr PTS, periplasmatic (CELBptspp)
   cellobiose [periplasm] + Phosphoenolpyruvate [cytoplasm] => 6-Phospho-beta-D-glucosyl-(1,4)-D-glucose [cytoplasm] + Pyruvate [cytoplasm]

112. L-cysteinylglycine diffusion extracellular to periplasm (CGLYtex)
   L-cysteinylglycine [extracellular] <=> L-cysteinylglycine [periplasm]

113. L-cysteinylglycine transport via ABC system, periplasmatic (CGLYabcpp)
   ATP [cytoplasm] + L-cysteinylglycine [periplasm] + Water [cytoplasm] => ADP [cytoplasm] + L-cysteinylglycine [cytoplasm] + proton [cytoplasm] + hydrogenphosphate [cytoplasm]

114. Chloramphenicol diffusion extracellular to periplasm (CHLPHNCLtex)
   Chloramphenicol [extracellular] <=> Chloramphenicol [periplasm]

115. Cholate diffusion extracellular to periplasm (CHOLATEtex)
   Cholate [extracellular] <=> Cholate [periplasm]

116. Choline diffusion extracellular to periplasm (CHOLtex)
   Choline [extracellular] <=> Choline [periplasm]

117. choline transport via proton symport, reversible, periplasmatic (CHLt2rpp)
   Choline [periplasm] + proton [periplasm] <=> Choline [cytoplasm] + proton [cytoplasm]

118. Citrate diffusion extracellular to periplasm (CITtex)
   Citrate [extracellular] <=> Citrate [periplasm]

119. citrate transport in via proton symport, periplasmatic (CITt2pp)
   Citrate [periplasm] + proton [periplasm] => Citrate [cytoplasm] + proton [cytoplasm]

120. iron (III) dicitrate transport via ABC system, periplasmatic (FEDCabcpp)
   ATP [cytoplasm] + 2 Citrate [periplasm] + Fe3+ [periplasm] + Water [cytoplasm] => ADP [cytoplasm] + 2 Citrate [cytoplasm] + Fe3+ [cytoplasm] + proton [cytoplasm] + hydrogenphosphate [cytoplasm]

121. Chloride diffusion extracellular to periplasm (CLtex)
   Chloride [extracellular] <=> Chloride [periplasm]

122. Major Facilitator(MFS) TCDB:2.A.1.14.6, periplasmatic (r2137pp)
   Chloride [periplasm] <=> Chloride [cytoplasm]

123. carbon dioxide diffusion extracellular to periplasm (CO2tex)
   Carbon dioxide [extracellular] <=> Carbon dioxide [periplasm]

124. CO2 Transporter via Diffusion, periplasmatic (CO2tpp)
   Carbon dioxide [periplasm] <=> Carbon dioxide [cytoplasm]

125. Co2+ diffusion extracellular to periplasm (COBALT2tex)
   Co2+ [extracellular] <=> Co2+ [periplasm]

126. cobalt transport in/out via permease (no H+), periplasmatic (COBALTt5pp)
   Co2+ [cytoplasm] <=> Co2+ [periplasm]

127. cytosine diffusion extracellular to periplasm (CSNtex)
   cytosine [extracellular] <=> cytosine [periplasm]

128. cytosine transport in via proton symport, periplasmatic (CSNt2pp)
   cytosine [periplasm] + proton [periplasm] => cytosine [cytoplasm] + proton [cytoplasm]

129. Cu2+ diffusion extracellular to periplasm (CU2tex)
   Cu2+ [extracellular] <=> Cu2+ [periplasm]

130. Copper transport via ABC system, periplasmatic (Cuabcpp)
   ATP [cytoplasm] + Cu2+ [periplasm] + Water [cytoplasm] => ADP [cytoplasm] + Cu2+ [cytoplasm] + proton [cytoplasm] + hydrogenphosphate [cytoplasm]

131. Copper export via ATPase, periplasmatic (Cut1pp)
   ATP [cytoplasm] + Cu2+ [cytoplasm] + Water [cytoplasm] => ADP [cytoplasm] + Cu2+ [periplasm] + proton [cytoplasm] + hydrogenphosphate [cytoplasm]

132. Cytidine diffusion extracellular to periplasm (CYTDtex)
   Cytidine [extracellular] <=> Cytidine [periplasm]

133. Cytidine Transport in via Proton Symport, Reversible, periplasmatic (CYTDt2rpp)
   Cytidine [periplasm] + proton [periplasm] <=> Cytidine [cytoplasm] + proton [cytoplasm]

134. Clonazepam diffusion extracellular to periplasm (CZPtex)
   Clonazepam [extracellular] <=> Clonazepam [periplasm]

135. diacetyl transport out via proton antiport, periplasmatic (DACTt3pp)
   Diacetyl [cytoplasm] + proton [periplasm] => Diacetyl [periplasm] + proton [cytoplasm]

136. Diacetyl diffusion extracellular to periplasm (DIACTtex)
   Diacetyl [extracellular] <=> Diacetyl [periplasm]

137. 2-deoxyadenosine diffusion extracellular to periplasm (DAD_2tex)
   2-deoxyadenosine [extracellular] <=> 2-deoxyadenosine [periplasm]

138. deoxyadenosine transport in via proton symport reversible, periplasmatic (DADNt2rpp)
   2-deoxyadenosine [periplasm] + proton [periplasm] <=> 2-deoxyadenosine [cytoplasm] + proton [cytoplasm]

139. deoxycholic acid diffusion extracellular to periplasm (DCHACtex)
   deoxycholic acid [extracellular] <=> deoxycholic acid [periplasm]

140. Deoxycytidine diffusion extracellular to periplasm (DCYTtex)
   Deoxycytidine [extracellular] <=> Deoxycytidine [periplasm]

141. deoxycytidine transport in via proton symport reversible, periplasmatic (DCYTt2rpp)
   Deoxycytidine [periplasm] + proton [periplasm] <=> Deoxycytidine [cytoplasm] + proton [cytoplasm]

142. Gemcitabine diffusion extracellular to periplasm (DFDCYTDtex)
   Gemcitabine [extracellular] <=> Gemcitabine [periplasm]

143. Cytidine Deaminase (Gemcitabine), periplasmatic (DFDCYTDDepp)
   Gemcitabine + Water + proton => 2,2-Difluorodeoxyuridine + Ammonium  (periplasm)

144. 2,2-Difluorodeoxyuridine diffusion extracellular to periplasm (DFDURItex)
   2,2-Difluorodeoxyuridine [extracellular] <=> 2,2-Difluorodeoxyuridine [periplasm]

145. glycochenodeoxycholate diffusion extracellular to periplasm (DGCHOLtex)
   glycochenodeoxycholate [extracellular] <=> glycochenodeoxycholate [periplasm]

146. Deoxyguanosine diffusion extracellular to periplasm (DGSNtex)
   Deoxyguanosine [extracellular] <=> Deoxyguanosine [periplasm]

147. deoxyguanosine transport in via proton symport, periplasmatic (DGSNt2pp)
   Deoxyguanosine [periplasm] + proton [periplasm] => Deoxyguanosine [cytoplasm] + proton [cytoplasm]

148. 2,3-dihydroxicinnamic acid diffusion extracellular to periplasm (DHCINNMtex)
   2,3-dihydroxicinnamic acid [extracellular] <=> 2,3-dihydroxicinnamic acid [periplasm]

149. 2,3-dihydroxicinnamic acid transport in via proton symport reversible, periplasmatic (DHCINNMt2rpp)
   2,3-dihydroxicinnamic acid [periplasm] + proton [periplasm] <=> 2,3-dihydroxicinnamic acid [cytoplasm] + proton [cytoplasm]

150. 3-(2,3-Dihydroxyphenyl)propanoate diffusion extracellular to periplasm (DHPPPNtex)
   3-(2,3-Dihydroxyphenyl)propanoate [extracellular] <=> 3-(2,3-Dihydroxyphenyl)propanoate [periplasm]

151. 3-(2,3-Dihydroxyphenyl)propanoate transport in via proton symport reversible, periplasmatic (DHPPPNt2rpp)
   3-(2,3-Dihydroxyphenyl)propanoate [periplasm] + proton [periplasm] <=> 3-(2,3-Dihydroxyphenyl)propanoate [cytoplasm] + proton [cytoplasm]

152. Deoxyinosine diffusion extracellular to periplasm (DINtex)
   Deoxyinosine [extracellular] <=> Deoxyinosine [periplasm]

153. deoxyinosine transport in via proton symport, periplasmatic (DINSt2pp)
   Deoxyinosine [periplasm] + proton [periplasm] => Deoxyinosine [cytoplasm] + proton [cytoplasm]

154. Dimethyl sulfoxide diffusion extracellular to periplasm (DMSOtex)
   Dimethyl sulfoxide [extracellular] <=> Dimethyl sulfoxide [periplasm]

155. Dimethyl sulfide diffusion extracellular to periplasm (DMStex)
   Dimethyl sulfide [extracellular] <=> Dimethyl sulfide [periplasm]

156. 2-deoxy-D-ribose diffusion extracellular to periplasm (DRIBtex)
   2-deoxy-D-ribose [extracellular] <=> 2-deoxy-D-ribose [periplasm]

157. Deoxyribose transport via ABC system, periplasmatic (DRIBabcpp)
   ATP [cytoplasm] + 2-deoxy-D-ribose [periplasm] + Water [cytoplasm] => ADP [cytoplasm] + 2-deoxy-D-ribose [cytoplasm] + proton [cytoplasm] + hydrogenphosphate [cytoplasm]

158. Deoxyuridine diffusion extracellular to periplasm (DURItex)
   Deoxyuridine [extracellular] <=> Deoxyuridine [periplasm]

159. deoxyuridine transport in via proton symport, periplasmatic (DURIt2pp)
   Deoxyuridine [periplasm] + proton [periplasm] => Deoxyuridine [cytoplasm] + proton [cytoplasm]

160. etha[c] diffusion extracellular to periplasm (ETHAtex)
   Ethanolamine [extracellular] <=> Ethanolamine [periplasm]

161. Ethanolamine transport in via proton symport, periplasmatic (ETHAt2pp)
   Ethanolamine [periplasm] + proton [periplasm] => Ethanolamine [cytoplasm] + proton [cytoplasm]

162. ethanesulfonate diffusion extracellular to periplasm (ETHSO3tex)
   ethanesulfonate [extracellular] <=> ethanesulfonate [periplasm]

163. ethanesulfonate transport via ABC system, periplasmatic (ETHSO3abcpp)
   ATP [cytoplasm] + ethanesulfonate [periplasm] + Water [cytoplasm] => ADP [cytoplasm] + ethanesulfonate [cytoplasm] + proton [cytoplasm] + hydrogenphosphate [cytoplasm]

164. ethanol diffusion extracellular to periplasm (ETOHtex)
   Ethanol [extracellular] <=> Ethanol [periplasm]

165. ethanol reversible transport via proton symport, periplasmatic (ETOHt2rpp)
   Ethanol [periplasm] + proton [periplasm] <=> Ethanol [cytoplasm] + proton [cytoplasm]

166. formaldehyde diffusion extracellular to periplasm (FALDtex)
   formaldehyde [extracellular] <=> formaldehyde [periplasm]